Glycerolipid metabolism - Sphingobacterium sp. CZ-2
KEGG pathway sphz00561
Organism: Sphingobacterium sp. CZ-2 (Prokaryotes > Bacteria > Bacteroidota > Sphingobacterium)
Projected from a reference pathway through KEGG orthologs, so not all of it need apply to this organism.
Class: Metabolism > Lipid metabolism

Reactions
* 1-Acyl-sn-glycerol 3-phosphate => Phosphatidate. Phosphatidate + CoA <=> 1-Acyl-sn-glycerol 3-phosphate + Acyl-CoA (R02241, EC 2.3.1.51). Catalysed by 1-acyl-sn-glycerol-3-phosphate acyltransferase: E3D81_02565, E3D81_08885.
* Glycerol => sn-Glycerol 3-phosphate. ATP + Glycerol <=> ADP + sn-Glycerol 3-phosphate (R00847, EC 2.7.1.30). Catalysed by glycerol kinase: glpK (E3D81_13740).
* Acyl phosphate + sn-Glycerol 3-phosphate => 1-Acyl-sn-glycerol 3-phosphate. Acyl phosphate + sn-Glycerol 3-phosphate <=> 1-Acyl-sn-glycerol 3-phosphate + Orthophosphate (R12241, EC 2.3.1.275). Catalysed by acyl phosphate:glycerol-3-phosphate acyltransferase: E3D81_12985.
* 1,2-Diacyl-sn-glycerol => 1,2-Diacyl-3-alpha-D-glucosyl-sn-glycerol. UDP-glucose + 1,2-Diacyl-sn-glycerol <=> UDP + 1,2-Diacyl-3-alpha-D-glucosyl-sn-glycerol (R10850, EC 2.4.1.337). Catalysed by 1,2-diacylglycerol 3-alpha-glucosyltransferase: E3D81_11995.
* D-Glyceraldehyde <=> D-Glycerate. D-Glyceraldehyde + NAD+ + H2O <=> D-Glycerate + NADH + H+ (R01752, EC 1.2.1.3). Catalysed by aldehyde dehydrogenase (NAD+): E3D81_00835.
* Glycerol <=> D-Glyceraldehyde. Glycerol + NADP+ <=> D-Glyceraldehyde + NADPH + H+ (R01041, EC 1.1.1.2). Catalysed by alcohol dehydrogenase (NADP+): E3D81_13950.
* Acyl-[acyl-carrier protein] => Acyl phosphate. Acyl-[acyl-carrier protein] + Orthophosphate <=> Acyl phosphate + Acyl-carrier protein (R12240, EC 2.3.1.274). Catalysed by phosphate acyltransferase: plsX (E3D81_09160).
